oleate beta-oxidation in an organism or community that the file does not name
Subsystem of BU (cumbof/muODE), a genome-scale metabolic model of an organism or community that the file does not name. It holds 33 reactions and 3 genes.

- ATP + CoA + Butyrate → H+ + AMP + PPi + Butyryl-CoA in the cytosol. Butanoate:CoA ligase (AMP-forming) (EC 6.2.1.2, 6.2.1.3), encoded by CP102263_1_461 or CP102263_1_597 or CP102263_1_758. KEGG R01176; MetaNetX MNXR106852.
- ATP + CoA + Palmitate → H+ + AMP + PPi + Palmitoyl-CoA in the cytosol. Palmitate:CoA ligase (AMP-forming) (EC 6.2.1.2, 6.2.1.3), encoded by CP102263_1_461 or CP102263_1_597 or CP102263_1_758. KEGG R01280; MetaNetX MNXR99153.
- ATP + CoA + fa1 → AMP + PPi + fa1coa in the cytosol. FACOAL140(ISO) (EC 6.2.1.2, 6.2.1.3), encoded by CP102263_1_461 or CP102263_1_597 or CP102263_1_758.
- ATP + CoA + fa4 → AMP + PPi + fa4coa in the cytosol. FACOAL150(anteiso) (EC 6.2.1.2, 6.2.1.3), encoded by CP102263_1_461 or CP102263_1_597 or CP102263_1_758.
- ATP + CoA + fa3 → AMP + PPi + fa3coa in the cytosol. FACOAL150(ISO) (EC 6.2.1.2, 6.2.1.3), encoded by CP102263_1_461 or CP102263_1_597 or CP102263_1_758.
- ATP + CoA + fa6 → AMP + PPi + fa6coa in the cytosol. FACOAL160(ISO) (EC 6.2.1.2, 6.2.1.3), encoded by CP102263_1_461 or CP102263_1_597 or CP102263_1_758.
- ATP + CoA + fa12 → AMP + PPi + fa12coa in the cytosol. FACOAL170(anteiso) (EC 6.2.1.2, 6.2.1.3), encoded by CP102263_1_461 or CP102263_1_597 or CP102263_1_758.
- ATP + CoA + fa11 → AMP + PPi + fa11coa in the cytosol. FACOAL170(ISO) (EC 6.2.1.2, 6.2.1.3), encoded by CP102263_1_461 or CP102263_1_597 or CP102263_1_758.
- ATP + CoA + Myristic acid → H+ + AMP + PPi + Myristoyl-CoA in the cytosol. acyl-coenzyme A ligase (EC 6.2.1.2, 6.2.1.3), encoded by CP102263_1_461 or CP102263_1_597 or CP102263_1_758.
- ATP [cytosol] + CoA [cytosol] + H+ [extracellular space] + Decanoate [extracellular space] → 2 H+ [cytosol] + AMP [cytosol] + PPi [cytosol] + Decanoyl-CoA [cytosol]. fatty-acid-CoA ligase (decanoate transport via vectoral Co-A coupling) (EC 6.2.1.2, 6.2.1.3), encoded by CP102263_1_461 or CP102263_1_597 or CP102263_1_758.
- ATP [cytosol] + CoA [cytosol] + H+ [extracellular space] + ddca [extracellular space] → 2 H+ [cytosol] + AMP [cytosol] + PPi [cytosol] + Lauroyl-CoA [cytosol]. fatty-acid-CoA ligase (dodecanoate transport via vectoral Co-A coupling) (EC 6.2.1.2, 6.2.1.3), encoded by CP102263_1_461 or CP102263_1_597 or CP102263_1_758.
- ATP [cytosol] + CoA [cytosol] + H+ [extracellular space] + Myristic acid [extracellular space] → 2 H+ [cytosol] + AMP [cytosol] + PPi [cytosol] + Myristoyl-CoA [cytosol]. fatty-acid-CoA ligase (tetradecanoate transport via vectoral Co-A coupling) (EC 6.2.1.2, 6.2.1.3), encoded by CP102263_1_461 or CP102263_1_597 or CP102263_1_758.
- ATP [cytosol] + CoA [cytosol] + H+ [extracellular space] + tetradecenoate [extracellular space] → H+ [cytosol] + AMP [cytosol] + PPi [cytosol] + Tetradecenoyl-CoA [cytosol]. fatty-acid-CoA ligase (tetradecenoate transport via vectoral Co-A coupling) (EC 6.2.1.2, 6.2.1.3), encoded by CP102263_1_461 or CP102263_1_597 or CP102263_1_758.
- ATP [cytosol] + CoA [cytosol] + H+ [extracellular space] + Palmitate [extracellular space] → 2 H+ [cytosol] + AMP [cytosol] + PPi [cytosol] + Palmitoyl-CoA [cytosol]. fatty-acid-CoA ligase (hexadecanoate transport via vectoral Co-A coupling) (EC 6.2.1.2, 6.2.1.3), encoded by CP102263_1_461 or CP102263_1_597 or CP102263_1_758.
- ATP [cytosol] + CoA [cytosol] + H+ [extracellular space] + hexadecenoate [extracellular space] → H+ [cytosol] + AMP [cytosol] + PPi [cytosol] + Hexadecenoyl-CoA [cytosol]. fatty-acid-CoA ligase (hexadecenoate transport via vectoral Co-A coupling) (EC 6.2.1.2, 6.2.1.3), encoded by CP102263_1_461 or CP102263_1_597 or CP102263_1_758.
- ATP [cytosol] + CoA [cytosol] + H+ [extracellular space] + ocdca [extracellular space] → 2 H+ [cytosol] + AMP [cytosol] + PPi [cytosol] + strcoa [cytosol]. fatty-acid-CoA ligase (octadecanoate transport via vectoral Co-A coupling) (EC 6.2.1.2, 6.2.1.3), encoded by CP102263_1_461 or CP102263_1_597 or CP102263_1_758.
- ATP [cytosol] + CoA [cytosol] + H+ [extracellular space] + octadecenoate [extracellular space] → H+ [cytosol] + AMP [cytosol] + PPi [cytosol] + Octadecenoyl-CoA [cytosol]. fatty-acid-CoA ligase (octadecenoate transport via vectoral Co-A coupling) (EC 6.2.1.2, 6.2.1.3), encoded by CP102263_1_461 or CP102263_1_597 or CP102263_1_758.
- ATP [cytosol] + CoA [cytosol] + H+ [extracellular space] + Hexanoate [extracellular space] → 2 H+ [cytosol] + AMP [cytosol] + PPi [cytosol] + Hexanoyl-CoA [cytosol]. fatty-acid-CoA ligase (hexanoate transport via vectoral Co-A coupling) (EC 6.2.1.2, 6.2.1.3), encoded by CP102263_1_461 or CP102263_1_597 or CP102263_1_758.
- ATP [cytosol] + CoA [cytosol] + H+ [extracellular space] + octanoate [extracellular space] → 2 H+ [cytosol] + AMP [cytosol] + PPi [cytosol] + Octanoyl-CoA [cytosol]. fatty-acid-CoA ligase (octanoate transport via vectoral Co-A coupling) (EC 6.2.1.2, 6.2.1.3), encoded by CP102263_1_461 or CP102263_1_597 or CP102263_1_758.
- ATP + CoA + octanoate → H+ + AMP + PPi + Octanoyl-CoA in the cytosol. octanoyl-CoA ligase (EC 6.2.1.2, 6.2.1.3), encoded by CP102263_1_461 or CP102263_1_597 or CP102263_1_758. MetaNetX MNXR99205.
- ATP + CoA + octadecynoate → AMP + PPi + Octadecynoyl-CoA in the cytosol. fatty-acid--CoA ligase (octadecynoate) (EC 6.2.1.2, 6.2.1.3), encoded by CP102263_1_461 or CP102263_1_597 or CP102263_1_758.
- ATP + CoA + ocdca → H+ + AMP + PPi + strcoa in the cytosol. acyl-coenzyme A ligase (EC 6.2.1.2, 6.2.1.3), encoded by CP102263_1_461 or CP102263_1_597 or CP102263_1_758. MetaNetX MNXR99164.
- ATP + CoA + ddca → H+ + AMP + PPi + Lauroyl-CoA in the cytosol. acyl-coenzyme A ligase (EC 6.2.1.2, 6.2.1.3), encoded by CP102263_1_461 or CP102263_1_597 or CP102263_1_758. MetaNetX MNXR120051.
- ATP + CoA + Decanoate → H+ + AMP + PPi + Decanoyl-CoA in the cytosol. fatty-acid--CoA ligase (decanoate), peroxisomal (EC 6.2.1.2, 6.2.1.3), encoded by CP102263_1_461 or CP102263_1_597 or CP102263_1_758. MetaNetX MNXR118203.
- ATP + CoA + Fatty acid (Iso-C16:1) ⇌ H+ + AMP + PPi + Iso-C16:1 CoA in the cytosol. fatty-acid--CoA ligase (Iso-C16:1) (EC 6.2.1.2, 6.2.1.3), encoded by CP102263_1_461 or CP102263_1_597 or CP102263_1_758.
- ATP + CoA + Fatty acid (Anteiso-C17:1) ⇌ H+ + AMP + PPi + Anteiso-C17:1 CoA in the cytosol. fatty-acid--CoA ligase (anteiso-C17:1) (EC 6.2.1.2, 6.2.1.3), encoded by CP102263_1_461 or CP102263_1_597 or CP102263_1_758.
- ATP + CoA + Fatty acid (Iso-C17:1) ⇌ H+ + AMP + PPi + Iso-C17:1 CoA in the cytosol. fatty-acid--CoA ligase (Iso-C17:1) (EC 6.2.1.2, 6.2.1.3), encoded by CP102263_1_461 or CP102263_1_597 or CP102263_1_758.
- ATP + CoA + fa1 → AMP + PPi + Iso-C14:0 CoA in the cytosol. fatty-acid--CoA ligase (Iso-C14:0) (EC 6.2.1.2, 6.2.1.3), encoded by CP102263_1_461 or CP102263_1_597 or CP102263_1_758.
- ATP + CoA + fa4 → AMP + PPi + Anteiso-C15:0 CoA in the cytosol. fatty-acid--CoA ligase (anteiso-C15:0) (EC 6.2.1.2, 6.2.1.3), encoded by CP102263_1_461 or CP102263_1_597 or CP102263_1_758.
- ATP + CoA + fa3 → AMP + PPi + Iso-C15:0 CoA in the cytosol. fatty-acid--CoA ligase (Iso-C15:0) (EC 6.2.1.2, 6.2.1.3), encoded by CP102263_1_461 or CP102263_1_597 or CP102263_1_758.
- ATP + CoA + fa6 → AMP + PPi + Iso-C16:0 CoA in the cytosol. fatty-acid--CoA ligase (Iso-C16:0) (EC 6.2.1.2, 6.2.1.3), encoded by CP102263_1_461 or CP102263_1_597 or CP102263_1_758.
- ATP + CoA + fa11 → AMP + PPi + Iso-C17:0 CoA in the cytosol. fatty-acid--CoA ligase (Iso-C17:0) (EC 6.2.1.2, 6.2.1.3), encoded by CP102263_1_461 or CP102263_1_597 or CP102263_1_758.
- ATP + CoA + Oleate → H+ + AMP + PPi + cis-octadec-9-enoyl-coa in the cytosol. acyl coa transferase (c18:1(c9)) (EC 6.2.1.2, 6.2.1.3), encoded by CP102263_1_461 or CP102263_1_597 or CP102263_1_758. MetaNetX MNXR122919.

Genes: CP102263_1_461, CP102263_1_597, CP102263_1_758